Pathway: Biotin metabolism - Streptococcus pyogenes NZ131 (serotype M49)
KEGG pathway soz00780
Organism: Streptococcus pyogenes NZ131 (serotype M49) (Prokaryotes > Bacteria > Bacilli > Streptococcus)
The steps and any description are KEGG's general ones. This genome's genes are matched to them by orthology.
Class: Metabolism > Metabolism of cofactors and vitamins

Pimeloyl-ACP biosynthesis, BioC-BioH pathway, malonyl-ACP => pimeloyl-ACP (module M00572, partly present)
(1) Malonyl-[acyl-carrier protein] => Malonyl-[acp] methyl ester. Reaction R09543. No gene is listed for this step.
(2) Malonyl-[acp] methyl ester => 3-Ketoglutaryl-[acp] methyl ester. Malonyl-[acp] methyl ester + Malonyl-[acyl-carrier protein] <=> 3-Ketoglutaryl-[acp] methyl ester + CO2 + Acyl-carrier protein (R10115, EC 2.3.1.179). Catalysed by 3-oxoacyl-[acyl-carrier-protein] synthase II: fabF (Spy49_1364c).
(3) 3-Ketoglutaryl-[acp] methyl ester => 3-Hydroxyglutaryl-[acp] methyl ester. 3-Ketoglutaryl-[acp] methyl ester + NADPH + H+ <=> 3-Hydroxyglutaryl-[acp] methyl ester + NADP+ (R10116, EC 1.1.1.100). Catalysed by 3-oxoacyl-[acyl-carrier protein] reductase: Spy49_0372, fabG (Spy49_1365c).
(4) 3-Hydroxyglutaryl-[acp] methyl ester => Enoylglutaryl-[acp] methyl ester. 3-Hydroxyglutaryl-[acp] methyl ester <=> Enoylglutaryl-[acp] methyl ester + H2O (R10117, EC 4.2.1.59). Catalysed by 3-hydroxyacyl-[acyl-carrier-protein] dehydratase: fabz (Spy49_1362c).
(5) Enoylglutaryl-[acp] methyl ester => Glutaryl-[acp] methyl ester. Reaction R10118. No gene is listed for this step.
(6) Glutaryl-[acp] methyl ester => 3-Ketopimeloyl-[acp] methyl ester. Glutaryl-[acp] methyl ester + Malonyl-[acyl-carrier protein] <=> 3-Ketopimeloyl-[acp] methyl ester + CO2 + Acyl-carrier protein (R10119, EC 2.3.1.179). Catalysed by 3-oxoacyl-[acyl-carrier-protein] synthase II: fabF.
(7) 3-Ketopimeloyl-[acp] methyl ester => 3-Hydroxypimeloyl-[acp] methyl ester. 3-Ketopimeloyl-[acp] methyl ester + NADPH + H+ <=> 3-Hydroxypimeloyl-[acp] methyl ester + NADP+ (R10120, EC 1.1.1.100). Catalysed by 3-oxoacyl-[acyl-carrier protein] reductase: Spy49_0372, fabG.
(8) 3-Hydroxypimeloyl-[acp] methyl ester => Enoylpimeloyl-[acp] methyl ester. 3-Hydroxypimeloyl-[acp] methyl ester <=> Enoylpimeloyl-[acp] methyl ester + H2O (R10121, EC 4.2.1.59). Catalysed by 3-hydroxyacyl-[acyl-carrier-protein] dehydratase: fabz.
(9) Enoylpimeloyl-[acp] methyl ester => Pimeloyl-[acyl-carrier protein] methyl ester. Reaction R10122. No gene is listed for this step.
(10) Pimeloyl-[acyl-carrier protein] methyl ester => Pimeloyl-[acyl-carrier protein]. Reaction R09725. No gene is listed for this step.

Further reactions
* Biotin => Biotinyl-5'-AMP. ATP + Biotin <=> Diphosphate + Biotinyl-5'-AMP (R01074, EC 6.3.4.15). Catalysed by BirA family transcriptional regulator, biotin operon repressor / biotin---[acetyl-CoA-carboxylase] ligase: birA (Spy49_1085).
* Biotinyl-5'-AMP => Holo-[carboxylase]. Biotinyl-5'-AMP + Apo-[carboxylase] <=> AMP + Holo-[carboxylase] (R05145, EC 6.3.4.15). Catalysed by BirA family transcriptional regulator, biotin operon repressor / biotin---[acetyl-CoA-carboxylase] ligase: birA.
